AGORA2 Klebsiella pneumoniae UHKPC48: Geraniol degradation
Organism: Klebsiella pneumoniae UHKPC48
3 reactions and 11 genes.
Reactions are grouped by the subsystem they have in other AGORA2 strains.

1. geranyl-diphosphate diphosphate-lyase [(3R)-linalool-forming] (GDPDPL)
   Geranyl diphosphate + H2O <=> (3R)-Linalool + Diphosphate  (cytoplasm)
   Genes: HK51_RS02985 or WP_020314775.1

2. geranial:NAD+ oxidoreductase (GRNLOR)
   H2O + NAD+ + trans-Citral <=> Geranic acid + 2 H+ + NADH  (cytoplasm)
   Genes: WP_002905425.1 or HK51_RS21935 or HK51_RS22785 or WP_002920570.1 or WP_002913227.1

3. 3-hydroxy-5-methylhex-4-enoyl-CoA:NAD+ oxidoreductase (HMHOR)
   3-Hydroxy-5-methylhex-4-enoyl-CoA + NAD+ <=> 5-Methyl-3-oxo-4-hexenoyl-CoA + H+ + NADH  (cytoplasm)
   Genes: HK51_RS09615 or WP_071526697.1 or HK51_RS15325 or HK51_RS05920